Lactobacillus frumenti DSM 13145 (Tjmoutinho/Lactobacillus): Reactions with no subsystem (part 1 of 2)
Organism: Limosilactobacillus frumenti DSM 13145
255 reactions and 184 genes.

- H2O + N-Acyl-L-aspartate <=> L-Aspartate + Carboxylic acid in the cytosol. N-Acyl-L-aspartate amidohydrolase (EC 3.5.1.15), encoded by 1423746_._3_._peg_._1295.
- H2O + gly-asp-L <=> Glycine + L-Aspartate in the cytosol. aminopeptidase (EC 3.4.13.18), encoded by 1423746_._3_._peg_._1326 or 1423746_._3_._peg_._1073.
- H2O + Gly-Phe <=> Glycine + L-Phenylalanine in the cytosol. Gly-Phe aminopeptidase (EC 3.4.11.2), encoded by 1423746_._3_._peg_._1326 or 1423746_._3_._peg_._1073.
- H2O + L-alanylglycine <=> Glycine + L-Alanine in the cytosol. aminopeptidase (EC 3.4.13.18), encoded by 1423746_._3_._peg_._1326 or 1423746_._3_._peg_._1073.
- H2O + Gly-Tyr <=> Glycine + L-Tyrosine in the cytosol. Gly-Try aminopeptidase (EC 3.4.11.2), encoded by 1423746_._3_._peg_._1326 or 1423746_._3_._peg_._1073.
- H2O + Gly-Gln <=> Glycine + L-Glutamine in the cytosol. aminopeptidase (EC 3.4.13.18), encoded by 1423746_._3_._peg_._1326 or 1423746_._3_._peg_._1073.
- H2O + Gly-Cys <=> Glycine + L-Cysteine in the cytosol. Gly-Cys aminopeptidase (EC 3.4.11.2), encoded by 1423746_._3_._peg_._1326 or 1423746_._3_._peg_._1073.
- H2O + gly-glu-L <=> L-Glutamate + Glycine in the cytosol. methionyl aminopeptidase, encoded by 1423746_._3_._peg_._1326 or 1423746_._3_._peg_._1073.
- ATP + L-Glutamate + 10-Formyltetrahydrofolate => ADP + Phosphate + H+ + 10-Formyl-THF-L-glutamate in the cytosol. 10-Formyltetrahydrofolate:L-glutamate ligase (ADP-forming) (EC 6.3.2.12, 6.3.2.17), encoded by (1423746_._3_._peg_._1214 or 1423746_._3_._peg_._1637) and (1423746_._3_._peg_._1214 or 1423746_._3_._peg_._1637).
- H2O + ala-L-glu-L <=> L-Glutamate + L-Alanine in the cytosol. methionyl aminopeptidase, encoded by 1423746_._3_._peg_._1326 or 1423746_._3_._peg_._1073.
- 2-Oxoglutarate + 4-Hydroxy-L-glutamate <=> L-Glutamate + 4-Hydroxy-2-oxoglutarate in the cytosol. 4-Hydroxy-L-glutamate:2-oxoglutarate aminotransferase (EC 2.6.1.23), encoded by 1423746_._3_._peg_._224.
- ATP + L-Glutamate + H+ <=> ADP + L-Glutamyl 1-phosphate in the cytosol. ATP:L-glutamate 1-phosphotransferase (EC 2.7.2.13), encoded by 1423746_._3_._peg_._125.
- 41.2914 ATP + 0.00793966 NAD + 0.00793966 NADP + 0.00793966 CoA + 0.00793966 FAD + 0.00793966 Pyridoxal phosphate + 0.00793966 S-Adenosyl-L-methionine + 0.261005 L-Glutamate + 0.00793966 Heme + 0.00793966 Mn2+ + 0.409331 Glycine + 0.00793966 Zn2+ + 0.267561 L-Alanine + 0.0424026 GTP + 0.323695 L-Lysine + 0.148326 L-Aspartate + 0.00793966 GSH + 0.00793966 Sulfate + 0.193398 L-Arginine + 0.0261242 CTP + 0.261005 L-Glutamine + 0.216753 L-Serine + 0.00793966 TPP + 0.00793966 Cu2+ + 0.113498 L-Methionine + 0.0282247 UTP + 0.00793966 Ca2+ + 0.0544956 L-Tryptophan + 0.176189 L-Phenylalanine + 41.257 H+ + 0.11104 L-Tyrosine + 0.056954 L-Cysteine + 0.00793966 Tetrahydrofolate + 0.00793966 Cl- + 0.34746 L-Leucine + 0.0154399 dATP + 0.00793966 Putrescine + 0.0819482 L-Histidine + 0.161028 L-Proline + 0.148326 L-Asparagine + 0.00793966 Co2+ + 0.307716 L-Valine + 0.186842 L-Threonine + 0.00793966 Calomide + 0.00793966 10-Formyltetrahydrofolate + 0.00793966 K+ + 0.00793966 Riboflavin + 0.0114355 dGTP + 0.00793966 Mg + 0.00793966 Spermidine + 0.270429 L-Isoleucine + 0.00793966 5-Methyltetrahydrofolate + 0.0114355 dCTP + 0.0154399 TTP + 0.00793966 Siroheme + 0.00180606 Bactoprenyl diphosphate + 0.00793966 Fe2+ + 0.00793966 fe3 + 0.00180606 tcam + 0.00793966 ACP + 0.00793966 2-Demethylmenaquinone 8 + 0.00793966 Menaquinone 8 + 0.00858713 phosphatidylethanolamine dioctadecanoyl + 0.00858713 Phosphatidylglycerol dioctadecanoyl + 0.00793966 Ubiquinone-8 + 0.00180606 Peptidoglycan polymer (n subunits) + 0.00180606 glycerol teichoic acid (n=45), linked, unsubstituted + 0.00180606 glycerol teichoic acid (n=45), linked, D-ala substituted + 0.00180606 glycerol teichoic acid (n=45), linked, glucose substituted + 0.00858713 Diisoheptadecanoylphosphatidylethanolamine + 0.00858713 Dianteisoheptadecanoylphosphatidylethanolamine + 0.00858713 Diisoheptadecanoylphosphatidylglycerol + 0.00858713 Dianteisoheptadecanoylphosphatidylglycerol + 0.00180606 Stearoyllipoteichoic acid (n=24), linked, unsubstituted + 0.00180606 Isoheptadecanoyllipoteichoic acid (n=24), linked, unsubstituted + 0.00180606 Anteisoheptadecanoyllipoteichoic acid (n=24), linked, unsubstituted + 0.00180606 Stearoyllipoteichoic acid (n=24), linked, glucose substituted + 0.00180606 Isoheptadecanoyllipoteichoic acid (n=24), linked, glucose substituted + 0.00180606 Anteisoheptadecanoyllipoteichoic acid (n=24), linked, glucose substituted + 0.00180606 Stearoyllipoteichoic acid (n=24), linked, N-acetyl-D-glucosamine + 0.00180606 Isoheptadecanoyllipoteichoic acid (n=24), linked, N-acetyl-D-glucosamine + 0.00180606 Anteisoheptadecanoyllipoteichoic acid (n=24), linked, N-acetyl-D-glucosamine + 0.00180606 Stearoyllipoteichoic acid (n=24), linked, D-alanine substituted + 0.00180606 Isoheptadecanoyllipoteichoic acid (n=24), linked, D-alanine substituted + 0.00180606 Anteisoheptadecanoyllipoteichoic acid (n=24), linked, D-alanine substituted + 0.00858713 Stearoylcardiolipin (B. subtilis) + 0.00858713 Isoheptadecanoylcardiolipin (B. subtilis) + 0.00858713 Anteisoheptadecanoylcardiolipin (B. subtilis) + Protein biosynthesis + DNA replication + RNA transcription => 45.354 H2O + 41.257 ADP + 41.2491 Phosphate + 0.184897 PPi + 0.00793966 Dimethylbenzimidazole + 0.00793966 Cobinamide + Biomass + 0.00793966 apo-ACP + 0.00722423 Peptidoglycan polymer (n-1 subunits) in the cytosol. GramPositiveBiomass auto biomass, no gene assigned.
- Undecaprenyl-diphospho-N-acetylmuramoyl--N-acetylglucosamine-L-ala-D-glu-meso-2-6-diaminopimeloyl-D-ala-D-ala + Peptidoglycan polymer (n-1 subunits) <=> Bactoprenyl diphosphate + Peptidoglycan polymer (n subunits) in the cytosol. Peptidoglycan subunit synthesis, encoded by 1423746_._3_._peg_._1207 or 1423746_._3_._peg_._973.
- Prenol-45n teichoic acid-alanine substituted + Peptidoglycan polymer (n-1 subunits) => H+ + Undecaprenylphosphate + glycerol teichoic acid (n=45), linked, D-ala substituted in the cytosol. Teichoic acid (D-alanine substituted) export (EC 3.6.3.40), no gene assigned.
- Prenol-45n teichoic acid + Peptidoglycan polymer (n-1 subunits) => H+ + Undecaprenylphosphate + glycerol teichoic acid (n=45), linked, unsubstituted in the cytosol. Teichoic acid (unsubstituted) export (EC 3.6.3.40), no gene assigned.
- Prenol-45n teichoic acid-glucose substituted + Peptidoglycan polymer (n-1 subunits) => H+ + Undecaprenylphosphate + glycerol teichoic acid (n=45), linked, glucose substituted in the cytosol. Teichoic acid (glucose substituted) export (EC 3.6.3.40), no gene assigned.
- H2O + ala-L-Thr-L <=> L-Alanine + L-Threonine in the cytosol. methionyl aminopeptidase, encoded by 1423746_._3_._peg_._1326 or 1423746_._3_._peg_._1073.
- H2O + Ala-Gln <=> L-Alanine + L-Glutamine in the cytosol. aminopeptidase (EC 3.4.13.18), encoded by 1423746_._3_._peg_._1326 or 1423746_._3_._peg_._1073.
- H2O + ala-L-asp-L <=> L-Alanine + L-Aspartate in the cytosol. aminopeptidase (EC 3.4.13.18), encoded by 1423746_._3_._peg_._1326 or 1423746_._3_._peg_._1073.
- H2O + Ala-His <=> L-Alanine + L-Histidine in the cytosol. aminopeptidase (EC 3.4.13.18), encoded by 1423746_._3_._peg_._1326 or 1423746_._3_._peg_._1073.
- H2O + H+ + met-L-ala-L <=> L-Alanine + L-Methionine in the cytosol. methionyl aminopeptidase, encoded by 1423746_._3_._peg_._1326 or 1423746_._3_._peg_._1073.
- H2O + Gly-Met <=> Glycine + L-Methionine in the cytosol. aminopeptidase (EC 3.4.13.18), encoded by 1423746_._3_._peg_._1326 or 1423746_._3_._peg_._1073.
- H2O + Gly-Leu <=> Glycine + L-Leucine in the cytosol. Gly-Leu aminopeptidase (EC 3.4.11.2), encoded by 1423746_._3_._peg_._1326 or 1423746_._3_._peg_._1073.
- H2O + Glycodeoxycholate <=> Glycine + Deoxycholate in the cytosol. Glycodeoxycholate amidohydrolase (EC 3.5.1.24), encoded by 1423746_._3_._peg_._400.
- H2O + gly-asn-L <=> Glycine + L-Asparagine in the cytosol. methionyl aminopeptidase, encoded by 1423746_._3_._peg_._1326 or 1423746_._3_._peg_._1073.
- H2O + Taurodeoxycholate <=> Taurine + Deoxycholate in the cytosol. Taurodeoxycholate amidohydrolase (EC 3.5.1.24), encoded by 1423746_._3_._peg_._400.
- ATP + L-Tyrosine + L-Cysteine + 1-deoxy-D-xylulose5-phosphate => H2O + CO2 + PPi + AMP + L-Alanine + 2 H+ + 4-Methyl-5--2-phosphoethyl-thiazole + 4-Hydroxy-benzylalcohol in the cytosol. thiazole phosphate synthesis, encoded by 1423746_._3_._peg_._1482.
- H2O + O-Acylcarnitine <=> Carboxylic acid + H+ + Carnitine in the cytosol. O-Acylcarnitine acylhydrolase (EC 3.1.1.28), encoded by 1423746_._3_._peg_._1457.
- H2O + Acyl-CoA <=> CoA + Carboxylic acid + 2 H+ in the cytosol. Acyl-CoA hydrolase (EC 3.1.2.18, 3.1.2.19, 3.1.2.20), encoded by 1423746_._3_._peg_._1265.
- H2O + Amide <=> NH3 + Carboxylic acid in the cytosol. rxn07056 (EC 3.5.1.1, 3.5.1.12, 3.5.1.19), encoded by 1423746_._3_._peg_._226 or 1423746_._3_._peg_._782.
- 24 UDP-glucose + Palmitoyllipoteichoic acid (n=24), linked, unsubstituted <=> 24 UDP + Palmitoyllipoteichoic acid (n=24), linked, glucose substituted in the cytosol. palmitoyl-lipoteichoic acid synthesis (n=24), linked, glucose substituted (EC 2.4.1.52), encoded by 1423746_._3_._peg_._641.
- CoA + Myristoyl-ACP <=> Myristoyl-CoA + ACP in the cytosol. [Acyl-carrier-protein] acetyltransferase, encoded by 1423746_._3_._peg_._520.
- CoA + H+ + Octodecanoyl-ACP <=> strcoa + ACP in the cytosol. stearyl-ACP:[acyl-carrier-protein] transferase (EC 2.3.1.3), encoded by 1423746_._3_._peg_._520.
- CoA + 2 H+ + 13-methyl-tetra-decanoyl-ACP <=> fa3coa + ACP in the cytosol. 13-methyl-tetra-decanoyl-ACP:[acyl-carrier-protein] transferase (EC 2.3.1.0), encoded by 1423746_._3_._peg_._520.
- 2-Methylbutyryl-CoA + ACP <=> CoA + H+ + 2-methylbutyryl-ACP in the cytosol. 2-methylbutanoyl-CoA:[acyl-carrier-protein] transferase (EC 2.3.1.0), encoded by 1423746_._3_._peg_._520.
- Malonyl-acyl-carrierprotein- + 2-methylbutyryl-ACP => CO2 + ACP + 4-methyl-3-oxo-hexanoyl-ACP in the cytosol. 4-methyl-3-oxo-hexanoyl-ACP:malonyl-[acyl-carrier-protein] C-acyltransferase (decarboxylating) (EC 2.3.1.0), encoded by 1423746_._3_._peg_._518 and 1423746_._3_._peg_._522.
- Isobutyryl-CoA + ACP <=> CoA + H+ + isobutyryl-ACP in the cytosol. 2-methylpropionyl-CoA:[acyl-carrier-protein] transferase (EC 2.3.1.0), encoded by 1423746_._3_._peg_._520.
- Malonyl-acyl-carrierprotein- + isobutyryl-ACP => CO2 + ACP + 4-methyl-3-oxo-pentanoyl-ACP in the cytosol. 2-methylpropionyl-ACP:malonyl-[acyl-carrier-protein] C-acyltransferase (decarboxylating) (EC 2.3.1.0), encoded by 1423746_._3_._peg_._518 and 1423746_._3_._peg_._522.
- CoA + 2 H+ + 14-methyl-hexa-decanoyl-ACP <=> fa12coa + ACP in the cytosol. 14-methyl-hexa-decanoyl-ACP:[acyl-carrier-protein] transferase (EC 2.3.1.0), encoded by 1423746_._3_._peg_._520.
- fa12coa + 1-anteisoheptadecanoyl-sn-glycerol 3-phosphate => CoA + H+ + 1,2-dianteisoheptadecanoyl-sn-glycerol 3-phosphate in the cytosol. anteisoheptadecanoyl-1-acylglycerol-3-phosphate O-acyltransferase (EC 2.3.1.51), no gene assigned.
- CTP + 1,2-dianteisoheptadecanoyl-sn-glycerol 3-phosphate <=> PPi + H+ + CDP-1,2-dianteisoheptadecanoylglycerol in the cytosol. anteisoheptadecanoyl-phosphatidate cytidylyltransferase (EC 2.7.7.41), encoded by 1423746_._3_._peg_._746.
- Glycerol-3-phosphate + CDP-1,2-dianteisoheptadecanoylglycerol <=> CMP + Dianteisoheptadecanoylphosphatidylglycerophosphate in the cytosol. anteisoheptadecanoyl-CDPdiacylglycerol:sn-glycerol-3-phosphate 3-phosphatidyltransferase (EC 2.7.8.5), encoded by 1423746_._3_._peg_._1626.
- H2O + Dianteisoheptadecanoylphosphatidylglycerophosphate => Phosphate + H+ + Dianteisoheptadecanoylphosphatidylglycerol in the cytosol. anteisoheptadecanoyl-Phosphatidylglycerophosphate phosphohydrolase (EC 3.1.3.27), no gene assigned.
- 2 Dianteisoheptadecanoylphosphatidylglycerol => Glycerol + Anteisoheptadecanoylcardiolipin (B. subtilis) in the cytosol. anteisoheptadecanoyl-cardiolipin synthase, no gene assigned.
- H2O + Glycerophosphoglycerol <=> H+ + Glycerol-3-phosphate + Glycerol in the cytosol. Glycerophosphodiester phosphodiesterase (Glycerophosphoglycerol) (EC 3.1.4.46), encoded by 1423746_._3_._peg_._628.
- Glycerol-3-phosphate + CDP-1,2-diisopentadecanoylglycerol <=> CMP + Diisopentadecanoylphosphatidylglycerophosphate in the cytosol. isopentadecanoyl-CDPdiacylglycerol:sn-glycerol-3-phosphate 3-phosphatidyltransferase (EC 2.7.8.5), encoded by 1423746_._3_._peg_._1626.
- Glycerol-3-phosphate + CDP-1,2-dianteisopentadecanoylglycerol <=> CMP + Dianteisopentadecanoylphosphatidylglycerophosphate in the cytosol. anteisopentadecanoyl-CDPdiacylglycerol:sn-glycerol-3-phosphate 3-phosphatidyltransferase (EC 2.7.8.5), encoded by 1423746_._3_._peg_._1626.
- Glycerol-3-phosphate + CDP-1,2-dihexadecanoylglycerol <=> CMP + Phosphatidylglycerophosphate dihexadecanoyl in the cytosol. Phosphatidylglycerol synthase (n-C16:0) (EC 2.7.8.5), encoded by 1423746_._3_._peg_._1626.
- Glycerol-3-phosphate + CDP-1,2-dioctadec-11-enoylglycerol <=> CMP + Phosphatidylglycerophosphate dioctadec-11-enoyl in the cytosol. Phosphatidylglycerol synthase (n-C18:1) (EC 2.7.8.5), encoded by 1423746_._3_._peg_._1626.
- Glycerol-3-phosphate + CDP-1,2-diisohexadecanoylglycerol <=> CMP + Diisohexadecanoylphosphatidylglycerophosphate in the cytosol. isohexadecanoyl-CDPdiacylglycerol:sn-glycerol-3-phosphate 3-phosphatidyltransferase (EC 2.7.8.5), encoded by 1423746_._3_._peg_._1626.
- Glycerol-3-phosphate + CDP-1,2-dioctadecanoylglycerol <=> CMP + Phosphatidylglycerophosphate dioctadecanoyl in the cytosol. Phosphatidylglycerol synthase (n-C18:0) (EC 2.7.8.5), encoded by 1423746_._3_._peg_._1626.
- Glycerol-3-phosphate + CDP-1,2-ditetradec-7-enoylglycerol <=> CMP + Phosphatidylglycerophosphate ditetradec-7-enoyl in the cytosol. Phosphatidylglycerol synthase (n-C14:1) (EC 2.7.8.5), encoded by 1423746_._3_._peg_._1626.
- Glycerol-3-phosphate + CDP-1,2-ditetradecanoylglycerol <=> CMP + Phosphatidylglycerophosphate ditetradecanoyl in the cytosol. Phosphatidylglycerol synthase (n-C14:0) (EC 2.7.8.5), encoded by 1423746_._3_._peg_._1626.
- Glycerol-3-phosphate + CDP-1,2-diisoheptadecanoylglycerol <=> CMP + Diisoheptadecanoylphosphatidylglycerophosphate in the cytosol. isoheptadecanoyl-CDPdiacylglycerol:sn-glycerol-3-phosphate 3-phosphatidyltransferase (EC 2.7.8.5), encoded by 1423746_._3_._peg_._1626.
- H2O + Diisoheptadecanoylphosphatidylglycerophosphate => Phosphate + H+ + Diisoheptadecanoylphosphatidylglycerol in the cytosol. isoheptadecanoyl-Phosphatidylglycerophosphate phosphohydrolase (EC 3.1.3.27), no gene assigned.
- 2 Diisoheptadecanoylphosphatidylglycerol => Glycerol + Isoheptadecanoylcardiolipin (B. subtilis) in the cytosol. isoheptadecanoyl-cardiolipin synthase, no gene assigned.
- Glycerol-3-phosphate + CDP-1,2-diisotetradecanoylglycerol <=> CMP + Diisotetradecanoylphosphatidylglycerophosphate in the cytosol. isotetradecanoyl-CDPdiacylglycerol:sn-glycerol-3-phosphate 3-phosphatidyltransferase (EC 2.7.8.5), encoded by 1423746_._3_._peg_._1626.
- Glycerol-3-phosphate + CDP-1,2-didodecanoylglycerol <=> CMP + Phosphatidylglycerophosphate didodecanoyl in the cytosol. Phosphatidylglycerol synthase (n-C12:0) (EC 2.7.8.5), encoded by 1423746_._3_._peg_._1626.
- Glycerol-3-phosphate + CDP-1,2-dihexadec-9-enoylglycerol <=> CMP + Phosphatidylglycerophosphate dihexadec-9-enoyl in the cytosol. Phosphatidylglycerol synthase (n-C16:1) (EC 2.7.8.5), encoded by 1423746_._3_._peg_._1626.
- 2 H+ + Glycerol-3-phosphate + ocdca => H2O + 2-octadecanoyl-sn-glycerol 3-phosphate in the cytosol. Lysophospholipase L2 (2-acylglycerophosphotidate, n-C18:0) (EC 3.1.1.5), no gene assigned.
- H+ + ocdca + 2-octadecanoyl-sn-glycerol 3-phosphate => H2O + 1,2-dioctadecanoyl-sn-glycerol 3-phosphate in the cytosol. Phospholipase A1 (phosphatidate, n-C18:0) (periplasm) (EC 3.1.1.32), no gene assigned.
- CTP + 1,2-dioctadecanoyl-sn-glycerol 3-phosphate <=> PPi + H+ + CDP-1,2-dioctadecanoylglycerol in the cytosol. CDP-diacylglycerol synthetase (n-C18:0) (EC 2.7.7.41), encoded by 1423746_._3_._peg_._746.
- ADP + 1,2-dioctadecanoyl-sn-glycerol 3-phosphate => ATP + 1,2-Diacyl-sn-glycerol dioctadecanoyl in the cytosol. diacylglycerol kinase (n-C18:0) (EC 2.7.1.107), no gene assigned.
- UDP-glucose + 1,2-Diacyl-sn-glycerol dioctadecanoyl => UDP + Monoglucosyl-1,2 distearoylglycerol in the cytosol. stearoyl-UDP-glucosyltransferase (monoglucosyl), no gene assigned.
- UDP-glucose + Monoglucosyl-1,2 distearoylglycerol => UDP + Diglucosyl-1,2 distearoylglycerol in the cytosol. stearoyl-UDP-glucosyltransferase (diglucosyl), no gene assigned.
- 24 CDPglycerol + Diglucosyl-1,2 distearoylglycerol => 24 CMP + 24 H+ + Stearoyllipoteichoic acid (n=24), linked, unsubstituted in the cytosol. stearoyl-lipoteichoic acid synthesis (n=24), linked, unsubstituted (EC 2.7.8.12), no gene assigned.
- 24 UDP-glucose + Stearoyllipoteichoic acid (n=24), linked, unsubstituted <=> 24 UDP + Stearoyllipoteichoic acid (n=24), linked, glucose substituted in the cytosol. stearoyl-lipoteichoic acid synthesis (n=24), linked, glucose substituted (EC 2.4.1.52), encoded by 1423746_._3_._peg_._641.
- 24 ATP + 24 D-Alanine + Stearoyllipoteichoic acid (n=24), linked, unsubstituted => 24 PPi + 24 AMP + 48 H+ + Stearoyllipoteichoic acid (n=24), linked, D-alanine substituted in the cytosol. stearoyl-lipoteichoic acid synthesis (n=24), unlinked, D-alanine substituted, encoded by 1423746_._3_._peg_._1561.
- 24 UDP-N-acetylglucosamine + Stearoyllipoteichoic acid (n=24), linked, unsubstituted => 24 UDP + Stearoyllipoteichoic acid (n=24), linked, N-acetyl-D-glucosamine in the cytosol. stearoyl-lipoteichoic acid synthesis (n=24), linked, N-acetylglucosamine substituted (EC 2.7.8.-), no gene assigned.
- Glycerol-3-phosphate + fa12coa => CoA + 1-anteisoheptadecanoyl-sn-glycerol 3-phosphate in the cytosol. anteisoheptadecanoyl-glycerol-3-phosphate O-acyltransferase (EC 2.3.1.15), no gene assigned.
- Glycerol-3-phosphate + fa11coa => CoA + 1-isoheptadecanoyl-sn-glycerol 3-phosphate in the cytosol. isoheptadecanoyl-glycerol-3-phosphate O-acyltransferase (EC 2.3.1.15), no gene assigned.
- fa11coa + 1-isoheptadecanoyl-sn-glycerol 3-phosphate => CoA + H+ + 1,2-diisoheptadecanoyl-sn-glycerol 3-phosphate in the cytosol. isoheptadecanoyl-1-acylglycerol-3-phosphate O-acyltransferase (EC 2.3.1.51), no gene assigned.
- CTP + 1,2-diisoheptadecanoyl-sn-glycerol 3-phosphate <=> PPi + H+ + CDP-1,2-diisoheptadecanoylglycerol in the cytosol. isoheptadecanoyl-phosphatidate cytidylyltransferase (EC 2.7.7.41), encoded by 1423746_._3_._peg_._746.
- L-Serine + CDP-1,2-diisoheptadecanoylglycerol => CMP + 2 H+ + Diisoheptadecanoylphosphatidylserine in the cytosol. isoheptadecanoyl-CDPdiacylglycerol-serine O-phosphatidyltransferase (EC 2.7.8.8), no gene assigned.
- 2 H+ + Diisoheptadecanoylphosphatidylserine => CO2 + Diisoheptadecanoylphosphatidylethanolamine in the cytosol. isoheptadecanoyl-phosphatidylserine decarboxylase (EC 4.1.1.65), no gene assigned.
- ADP + 1,2-diisoheptadecanoyl-sn-glycerol 3-phosphate => ATP + 1,2-Diisoheptadecanoyl-sn-glycerol in the cytosol. isoheptadecanoyl-Diacylglycerol kinase (EC 2.7.1.107), no gene assigned.
- UDP-glucose + 1,2-Diisoheptadecanoyl-sn-glycerol => UDP + Monoglucosyl-1,2 diisoheptadecanoylglycerol in the cytosol. isoheptadecanoyl-UDP-glucosyltransferase (monoglucosyl), no gene assigned.
- UDP-glucose + Monoglucosyl-1,2 diisoheptadecanoylglycerol => UDP + Diglucosyl-1,2 diisoheptadecanoylglycerol in the cytosol. isoheptadecanoyl-UDP-glucosyltransferase (diglucosyl), no gene assigned.
- 24 CDPglycerol + Diglucosyl-1,2 diisoheptadecanoylglycerol => 24 CMP + 24 H+ + Isoheptadecanoyllipoteichoic acid (n=24), linked, unsubstituted in the cytosol. isoheptadecanoyl-lipoteichoic acid synthesis (n=24), linked, unsubstituted (EC 2.7.8.12), no gene assigned.
- 24 UDP-glucose + Isoheptadecanoyllipoteichoic acid (n=24), linked, unsubstituted <=> 24 UDP + Isoheptadecanoyllipoteichoic acid (n=24), linked, glucose substituted in the cytosol. isoheptadecanoyl-lipoteichoic acid synthesis (n=24), linked, glucose substituted (EC 2.4.1.52), encoded by 1423746_._3_._peg_._641.
- 24 ATP + 24 D-Alanine + Isoheptadecanoyllipoteichoic acid (n=24), linked, unsubstituted => 24 PPi + 24 AMP + 48 H+ + Isoheptadecanoyllipoteichoic acid (n=24), linked, D-alanine substituted in the cytosol. isoheptadecanoyl-lipoteichoic acid synthesis (n=24), unlinked, D-alanine substituted, encoded by 1423746_._3_._peg_._1561.
- 24 UDP-N-acetylglucosamine + Isoheptadecanoyllipoteichoic acid (n=24), linked, unsubstituted => 24 UDP + Isoheptadecanoyllipoteichoic acid (n=24), linked, N-acetyl-D-glucosamine in the cytosol. isoheptadecanoyl-lipoteichoic acid synthesis (n=24), linked, N-acetylglucosamine substituted (EC 2.7.8.-), no gene assigned.
- L-Serine + CDP-1,2-dianteisoheptadecanoylglycerol => CMP + 2 H+ + Dianteisoheptadecanoylphosphatidylserine in the cytosol. anteisoheptadecanoyl-CDPdiacylglycerol-serine O-phosphatidyltransferase (EC 2.7.8.8), no gene assigned.
- 2 H+ + Dianteisoheptadecanoylphosphatidylserine => CO2 + Dianteisoheptadecanoylphosphatidylethanolamine in the cytosol. anteisoheptadecanoyl-phosphatidylserine decarboxylase (EC 4.1.1.65), no gene assigned.
- ADP + 1,2-dianteisoheptadecanoyl-sn-glycerol 3-phosphate => ATP + 1,2-Dianteisoheptadecanoyl-sn-glycerol in the cytosol. anteisoheptadecanoyl-Diacylglycerol kinase (EC 2.7.1.107), no gene assigned.
- UDP-glucose + 1,2-Dianteisoheptadecanoyl-sn-glycerol => UDP + Monoglucosyl-1,2 dianteisoheptadecanoylglycerol in the cytosol. anteisoheptadecanoyl-UDP-glucosyltransferase (monoglucosyl), no gene assigned.
- UDP-glucose + Monoglucosyl-1,2 dianteisoheptadecanoylglycerol => UDP + Diglucosyl-1,2 dianteisoheptadecanoylglycerol in the cytosol. anteisoheptadecanoyl-UDP-glucosyltransferase (diglucosyl), no gene assigned.
- 24 CDPglycerol + Diglucosyl-1,2 dianteisoheptadecanoylglycerol => 24 CMP + 24 H+ + Anteisoheptadecanoyllipoteichoic acid (n=24), linked, unsubstituted in the cytosol. anteisoheptadecanoyl-lipoteichoic acid synthesis (n=24), linked, unsubstituted (EC 2.7.8.12), no gene assigned.
- 24 UDP-glucose + Anteisoheptadecanoyllipoteichoic acid (n=24), linked, unsubstituted <=> 24 UDP + Anteisoheptadecanoyllipoteichoic acid (n=24), linked, glucose substituted in the cytosol. anteisoheptadecanoyl-lipoteichoic acid synthesis (n=24), linked, glucose substituted (EC 2.4.1.52), encoded by 1423746_._3_._peg_._641.
- 24 ATP + 24 D-Alanine + Anteisoheptadecanoyllipoteichoic acid (n=24), linked, unsubstituted => 24 PPi + 24 AMP + 48 H+ + Anteisoheptadecanoyllipoteichoic acid (n=24), linked, D-alanine substituted in the cytosol. anteisoheptadecanoyl-lipoteichoic acid synthesis (n=24), unlinked, D-alanine substituted, encoded by 1423746_._3_._peg_._1561.
- 24 UDP-N-acetylglucosamine + Anteisoheptadecanoyllipoteichoic acid (n=24), linked, unsubstituted => 24 UDP + Anteisoheptadecanoyllipoteichoic acid (n=24), linked, N-acetyl-D-glucosamine in the cytosol. anteisoheptadecanoyl-lipoteichoic acid synthesis (n=24), linked, N-acetylglucosamine substituted (EC 2.7.8.-), no gene assigned.
- CoA + 2 H+ + 12-methyl-tetra-decanoyl-ACP <=> fa4coa + ACP in the cytosol. 12-methyl-tetra-decanoyl-ACP:[acyl-carrier-protein] transferase (EC 2.3.1.0), encoded by 1423746_._3_._peg_._520.
- CoA + 2 H+ + 12-methyl-tridecanoyl-ACP <=> fa1coa + ACP in the cytosol. 12-methyl-tridecanoyl-ACP:[acyl-carrier-protein] transferase (EC 2.3.1.0), encoded by 1423746_._3_._peg_._520.
- CoA + 2 H+ + 15-methyl-hexa-decanoyl-ACP <=> fa11coa + ACP in the cytosol. 15-methyl-hexa-decanoyl-ACP:[acyl-carrier-protein] transferase (EC 2.3.1.0), encoded by 1423746_._3_._peg_._520.
- CoA + 2 H+ + 14-methyl-pentadecanoyl-ACP <=> fa6coa + ACP in the cytosol. 14-methyl-pentadecanoyl-ACP:[acyl-carrier-protein] transferase (EC 2.3.1.0), encoded by 1423746_._3_._peg_._520.
- Isovaleryl-CoA + ACP <=> CoA + H+ + isovaleryl-ACP in the cytosol. 3-methylbutanoyl-CoA:[acyl-carrier-protein] transferase (EC 2.3.1.0), encoded by 1423746_._3_._peg_._520.
- Malonyl-acyl-carrierprotein- + isovaleryl-ACP => CO2 + ACP + 5-methyl-3-oxo-hexanoyl-ACP in the cytosol. 3-methylbutanoyl-ACP:malonyl-[acyl-carrier-protein] C-acyltransferase (decarboxylating) (EC 2.3.1.0), encoded by 1423746_._3_._peg_._518 and 1423746_._3_._peg_._522.
- NADPH + H+ + 5-methyl-3-oxo-hexanoyl-ACP => NADP + 5-methyl-3-hydroxy-hexanoyl-ACP in the cytosol. 5-methyl-3-oxo-hexanoyl-ACP:NADP+ oxidoreductase (EC 1.1.1.0), no gene assigned.
- 5-methyl-3-hydroxy-hexanoyl-ACP => H2O + 5-methyl-trans-hex-2-enoyl-ACP in the cytosol. 5-methyl-3-hydroxy-hexanoyl-ACP hydro-lyase (EC 4.2.1.0), no gene assigned.
- NADH + H+ + 5-methyl-trans-hex-2-enoyl-ACP => NAD + 5-methyl-hexanoyl-ACP in the cytosol. 5-methyl-trans-hex-2-enoyl-ACP:NAD+ oxidoreductase (A-specific) (EC 1.3.1.0), encoded by 1423746_._3_._peg_._512.
- Malonyl-acyl-carrierprotein- + 5-methyl-hexanoyl-ACP => CO2 + ACP + 7-methyl-3-oxo-octanoyl-ACP in the cytosol. 5-methyl-hexanoyl-ACP:malonyl-[acyl-carrier-protein] C-acyltransferase (decarboxylating) (EC 2.3.1.0), encoded by 1423746_._3_._peg_._518 and 1423746_._3_._peg_._522.
- NADPH + H+ + 7-methyl-3-oxo-octanoyl-ACP => NADP + 7-methyl-3-hydroxy-octanoyl-ACP in the cytosol. 7-methyl-3-oxo-octanoyl-ACP:NADP+ oxidoreductase (EC 1.1.1.0), no gene assigned.
- 7-methyl-3-hydroxy-octanoyl-ACP => H2O + 7-methyl-trans-oct-2-enoyl-ACP in the cytosol. 7-methyl-3-hydroxy-octanoyl-ACP hydro-lyase (EC 4.2.1.0), no gene assigned.
- NADH + H+ + 7-methyl-trans-oct-2-enoyl-ACP => NAD + 7-methyl-octanoyl-ACP in the cytosol. 7-methyl-trans-oct-2-enoyl-ACP:NAD+ oxidoreductase (A-specific) (EC 1.3.1.0), encoded by 1423746_._3_._peg_._512.
- Malonyl-acyl-carrierprotein- + 7-methyl-octanoyl-ACP => CO2 + ACP + 9-methyl-3-oxo-decanoyl-ACP in the cytosol. 7-methyl-octanoyl-ACP:malonyl-[acyl-carrier-protein] C-acyltransferase (decarboxylating) (EC 2.3.1.0), encoded by 1423746_._3_._peg_._518 and 1423746_._3_._peg_._522.
- NADPH + H+ + 9-methyl-3-oxo-decanoyl-ACP => NADP + 9-methyl-3-hydroxy-decanoyl-ACP in the cytosol. 9-methyl-3-oxo-decanoyl-ACP:NADP+ oxidoreductase (EC 1.1.1.0), no gene assigned.
- 9-methyl-3-hydroxy-decanoyl-ACP => H2O + 9-methyl-trans-dec-2-enoyl-ACP in the cytosol. 9-methyl-3-hydroxy-decanoyl-ACP hydro-lyase (EC 4.2.1.0), no gene assigned.
- NADH + H+ + 9-methyl-trans-dec-2-enoyl-ACP => NAD + 9-methyl-decanoyl-ACP in the cytosol. 9-methyl-trans-dec-2-enoyl-ACP:NAD+ oxidoreductase (A-specific) (EC 1.3.1.0), encoded by 1423746_._3_._peg_._512.
- Malonyl-acyl-carrierprotein- + 9-methyl-decanoyl-ACP => CO2 + ACP + 11-methyl-3-oxo-dodecanoyl-ACP in the cytosol. 9-methyl-decanoyl-ACP:malonyl-[acyl-carrier-protein] C-acyltransferase (decarboxylating) (EC 2.3.1.0), encoded by 1423746_._3_._peg_._518 and 1423746_._3_._peg_._522.
- NADPH + H+ + 11-methyl-3-oxo-dodecanoyl-ACP => NADP + 11-methyl-3-hydroxy-dodecanoyl-ACP in the cytosol. 11-methyl-3-oxo-dodecanoyl-ACP:NADP+ oxidoreductase (EC 1.1.1.0), no gene assigned.
- 11-methyl-3-hydroxy-dodecanoyl-ACP => H2O + 11-methyl-trans-dodec-2-enoyl-ACP in the cytosol. 11-methyl-3-hydroxy-dodecanoyl-ACP hydro-lyase (EC 4.2.1.0), no gene assigned.
- NADH + H+ + 11-methyl-trans-dodec-2-enoyl-ACP => NAD + 11-methyl-dodecanoyl-ACP in the cytosol. 11-methyl-trans-dodec-2-enoyl-ACP:NAD+ oxidoreductase (A-specific) (EC 1.3.1.0), encoded by 1423746_._3_._peg_._512.
- Malonyl-acyl-carrierprotein- + 11-methyl-dodecanoyl-ACP => CO2 + ACP + 13-methyl-3-oxo-tetra-decanoyl-ACP in the cytosol. 11-methyl-dodecanoyl-ACP:malonyl-[acyl-carrier-protein] C-acyltransferase (decarboxylating) (EC 2.3.1.0), encoded by 1423746_._3_._peg_._518 and 1423746_._3_._peg_._522.
- NADPH + H+ + 13-methyl-3-oxo-tetra-decanoyl-ACP => NADP + 13-methyl-3-hydroxy-tetra-decanoyl-ACP in the cytosol. 13-methyl-3-oxo-tetra-decanoyl-ACP:NADP+ oxidoreductase (EC 1.1.1.0), no gene assigned.
- 13-methyl-3-hydroxy-tetra-decanoyl-ACP => H2O + 13-methyl-trans-tetra-dec-2-enoyl-ACP in the cytosol. 13-methyl-3-hydroxy-tetra-decanoyl-ACP hydro-lyase (EC 4.2.1.0), no gene assigned.
- NADH + H+ + 13-methyl-trans-tetra-dec-2-enoyl-ACP => NAD + 13-methyl-tetra-decanoyl-ACP in the cytosol. 13-methyl-trans-tetra-dec-2-enoyl-ACP:NAD+ oxidoreductase (A-specific) (EC 1.3.1.0), encoded by 1423746_._3_._peg_._512.
- Malonyl-acyl-carrierprotein- + 13-methyl-tetra-decanoyl-ACP => CO2 + ACP + 15-methyl-3-oxo-hexa-decanoyl-ACP in the cytosol. 13-methyl-tetra-decanoyl-ACP:malonyl-[acyl-carrier-protein] C-acyltransferase (decarboxylating) (EC 2.3.1.0), encoded by 1423746_._3_._peg_._518 and 1423746_._3_._peg_._522.
- NADPH + H+ + 15-methyl-3-oxo-hexa-decanoyl-ACP => NADP + 15-methyl-3-hydroxy-hexa-decanoyl-ACP in the cytosol. 15-methyl-3-oxo-hexa-decanoyl-ACP:NADP+ oxidoreductase (EC 1.1.1.0), no gene assigned.
- 15-methyl-3-hydroxy-hexa-decanoyl-ACP => H2O + 15-methyl-trans-hexa-dec-2-enoyl-ACP in the cytosol. 15-methyl-3-hydroxy-hexa-decanoyl-ACP hydro-lyase (EC 4.2.1.0), no gene assigned.
- NADH + H+ + 15-methyl-trans-hexa-dec-2-enoyl-ACP => NAD + 15-methyl-hexa-decanoyl-ACP in the cytosol. 15-methyl-trans-hexa-dec-2-enoyl-ACP:NAD+ oxidoreductase (A-specific) (EC 1.3.1.0), encoded by 1423746_._3_._peg_._512.
- NADPH + H+ + 4-methyl-3-oxo-hexanoyl-ACP => NADP + 4-methyl-3-hydroxy-hexanoyl-ACP in the cytosol. 4-methyl-3-oxo-hexanoyl-ACP:NADP+ oxidoreductase (EC 1.1.1.0), no gene assigned.
- 4-methyl-3-hydroxy-hexanoyl-ACP => H2O + 4-methyl-trans-hex-2-enoyl-ACP in the cytosol. 4-methyl-3-hydroxy-hexanoyl-ACP hydro-lyase (EC 4.2.1.0), no gene assigned.
- NADH + H+ + 4-methyl-trans-hex-2-enoyl-ACP => NAD + 4-methyl-hexanoyl-ACP in the cytosol. 4-methyl-trans-hex-2-enoyl-ACP:NAD+ oxidoreductase (A-specific) (EC 1.3.1.0), encoded by 1423746_._3_._peg_._512.
- Malonyl-acyl-carrierprotein- + 4-methyl-hexanoyl-ACP => CO2 + ACP + 6-methyl-3-oxo-octanoyl-ACP in the cytosol. 4-methyl-hexanoyl-ACP:malonyl-[acyl-carrier-protein] C-acyltransferase (decarboxylating) (EC 2.3.1.0), encoded by 1423746_._3_._peg_._518 and 1423746_._3_._peg_._522.
- NADPH + H+ + 6-methyl-3-oxo-octanoyl-ACP => NADP + 6-methyl-3-hydroxy-octanoyl-ACP in the cytosol. 6-methyl-3-oxo-octanoyl-ACP:NADP+ oxidoreductase (EC 1.1.1.0), no gene assigned.